L_lactis_NZ9000 (DriesClose/Validation-PaRMMoSaHN): 10-trans-heptadecenoyl-CoA degradation (MFE-dependent, yeast)
Organism: an organism or community that the file does not name
19 reactions and 1 gene.

- CoA + 3-Oxoadipyl-CoA => Acetyl-CoA + Succinyl-CoA in the cytosol. Succinyl-CoA:acetyl-CoA C-acyltransferase (EC 2.3.1.9, 2.3.1.16), encoded by KDHFCO_04870. KEGG R00829; MetaNetX MNXR94967.
- Acetyl-CoA + Propionyl-CoA <=> CoA + 2-Methylacetoacetyl-CoA in the cytosol. acetyl-CoA:propanoyl-CoA 2-C-acetyltransferase (EC 2.3.1.9, 2.3.1.16), encoded by KDHFCO_04870. KEGG R00927; MetaNetX MNXR95195.
- Acetyl-CoA + Butyryl-CoA <=> CoA + 3-Oxohexanoyl-CoA in the cytosol. butanoyl-CoA:acetyl-CoA C-butanoyltransferase (EC 2.3.1.9, 2.3.1.16), encoded by KDHFCO_04870. KEGG R01177; MetaNetX MNXR95196.
- Acetyl-CoA + Octanoyl-CoA <=> CoA + 3-Oxodecanoyl-CoA in the cytosol. Octanoyl-CoA:acetyl-CoA C-acyltransferase (EC 2.3.1.9, 2.3.1.16), encoded by KDHFCO_04870. KEGG R03778; MetaNetX MNXR95198.
- Acetyl-CoA + Myristoyl-CoA <=> CoA + 3-Oxopalmitoyl-CoA in the cytosol. myristoyl-CoA:acetylCoA C-myristoyltransferase (EC 2.3.1.9, 2.3.1.16), encoded by KDHFCO_04870. KEGG R03991; MetaNetX MNXR95203.
- Acetyl-CoA + Decanoyl-CoA <=> CoA + 3-Oxododecanoyl-CoA in the cytosol. Decanoyl-CoA:acetyl-CoA C-acyltransferase (EC 2.3.1.9, 2.3.1.16), encoded by KDHFCO_04870. KEGG R04742; MetaNetX MNXR95200.
- Acetyl-CoA + Hexanoyl-CoA <=> CoA + 3-Oxooctanoyl-CoA in the cytosol. Hexanoyl-CoA:acetyl-CoA C-acyltransferase (EC 2.3.1.9, 2.3.1.16), encoded by KDHFCO_04870. KEGG R04747; MetaNetX MNXR109092.
- CoA + Benzoyl acetyl-CoA <=> H+ + Acetyl-CoA + Benzoyl-CoA in the cytosol. rxn03796 (EC 2.3.1.9, 2.3.1.16), encoded by KDHFCO_04870. KEGG R05506; MetaNetX MNXR109642.
- Acetyl-CoA + Acyl-CoA <=> CoA + 3-Oxoacyl-CoA in the cytosol. Acyl-CoA:acetyl-CoA C-acyltransferase (EC 2.3.1.9, 2.3.1.16), encoded by KDHFCO_04870. KEGG R00391; MetaNetX MNXR100928.
- Acetyl-CoA + Lauroyl-CoA <=> CoA + 3-Oxotetradecanoyl-CoA in the cytosol. Lauroyl-CoA:acetyl-CoA C-acyltransferase (EC 2.3.1.9, 2.3.1.16), encoded by KDHFCO_04870. KEGG R03858; MetaNetX MNXR95201.
- Acetyl-CoA + OPC6-CoA <=> CoA + 3-Oxo-OPC8-CoA in the cytosol. rxn07681 (EC 2.3.1.9, 2.3.1.16), encoded by KDHFCO_04870. KEGG R07891; MetaNetX MNXR111474.
- Acetyl-CoA + OPC4-CoA <=> CoA + 3-Oxo-OPC6-CoA in the cytosol. rxn07685 (EC 2.3.1.9, 2.3.1.16), encoded by KDHFCO_04870. KEGG R07895; MetaNetX MNXR111478.
- Acetyl-CoA + (+)-7-Isojasmonic acid CoA <=> CoA + 3-Oxo-OPC4-CoA in the cytosol. rxn07689 (EC 2.3.1.9, 2.3.1.16), encoded by KDHFCO_04870. KEGG R07899; MetaNetX MNXR111482.
- Acetyl-CoA + (4Z,7Z,10Z,13Z,16Z,19Z)-Docosahexaenoyl-CoA <=> CoA + (6Z,9Z,12Z,15Z,18Z,21Z)-3-Oxotetracosahexa-6,9,12,15,18,21-enoyl-CoA in the cytosol. rxn07727 (EC 2.3.1.9, 2.3.1.16), encoded by KDHFCO_04870. KEGG R07937; MetaNetX MNXR111520.
- Acetyl-CoA + (4Z,7Z,10Z,13Z,16Z)-Docosapentaenoyl-CoA <=> CoA + (6Z,9Z,12Z,15Z,18Z)-3-Oxotetracosapenta-6,9,12,15,18-enoyl-CoA in the cytosol. rxn07743 (EC 2.3.1.9, 2.3.1.16), encoded by KDHFCO_04870. KEGG R07953; MetaNetX MNXR111536.
- CoA + 7-Methyl-3-oxo-6-octenoyl-CoA <=> Acetyl-CoA + 5-Methylhex-4-enoyl-CoA in the cytosol. 7-methyl-3-oxo-6-octenoyl-CoA:acetyl-CoA C-acyltransferase (EC 2.3.1.9, 2.3.1.16), encoded by KDHFCO_04870. KEGG R08091; MetaNetX MNXR111670.
- CoA + 5-Methyl-3-oxo-4-hexenoyl-CoA <=> H+ + Acetyl-CoA + Dimethylacryloyl-CoA in the cytosol. 3-methylcrotonyl-CoA:acetyl-CoA C-acyltransferase (EC 2.3.1.9, 2.3.1.16), encoded by KDHFCO_04870. KEGG R08095; MetaNetX MNXR111674.
- CoA + 3alpha,7alpha-Dihydroxy-5beta-24-oxocholestanoyl-CoA => Propionyl-CoA + Chenodeoxyglycocholoyl-CoA in the cytosol. acetyl-CoA C-acyltransferase, putative / 3-ketoacyl-CoA thiolase, putative (EC 2.3.1.9, 2.3.1.16), encoded by KDHFCO_04870.
- CoA + 3-Oxostearoyl-CoA => H+ + Acetyl-CoA + Palmitoyl-CoA in the cytosol. 3-ketoacyl-CoA thiolase (EC 2.3.1.9, 2.3.1.16), encoded by KDHFCO_04870.